AGORA2 Escherichia coli H30: Glutamate metabolism
Organism: Escherichia coli H30
12 reactions and 20 genes.

1. D-Glutamate hydro-lyase (cyclizing)
   D-Glutamate ⇌ 5-Oxo-D-proline + H2O  (cytosol)
   Genes: ECH30_RS0122095

2. glutamate racemase, EC 5.1.1.3
   D-Glutamate ⇌ L-glutamate  (cytosol)
   Genes: 869673.3.3042.peg
   MetaNetX MNXR31606

3. 4-aminobutyrate transaminase, EC 2.6.1.19
   4-Aminobutanoate + 2-Oxoglutarate ⇌ L-glutamate + Succinic semialdehyde  (cytosol)
   Genes: ECH30_RS0121785 or ECH30_RS0127090
   MetaNetX MNXR30569

4. L-Alanine Transaminase, EC 2.6.1.2
   2-Oxoglutarate + L-alanine ⇌ L-glutamate + Pyruvate  (cytosol)
   Genes: 869673.3.4892.peg
   Rhea 19456; KEGG R00258; MetaNetX MNXR95698

5. ATP:L-glutamate 1-phosphotransferase
   ATP + L-glutamate + H+ ⇌ ADP + L-Glutamyl 1-phosphate  (cytosol)
   Genes: ECH30_RS0120360 or WP_001301560.1

6. Glutamine Synthetase, EC 6.3.1.2
   ATP + L-glutamate + Ammonium → ADP + L-glutamine + H+ + phosphate  (cytosol)
   Genes: 869673.3.3157_18.peg
   Rhea 16172; KEGG R00253; MetaNetX MNXR100024

7. glutaminase, EC 1.4.1.13, 1.4.7.1, 3.5.1.2, 3.5.1.38, 4.3.3.6, 6.3.4.2, 6.3.5.2, 6.3.5.4, 6.3.5.5
   L-glutamine + H2O → L-glutamate + Ammonium  (cytosol)
   Genes: 869673.3.2007.peg or 869673.3.5409.peg
   Rhea 15892; KEGG R00256; MetaNetX MNXR100030

8. Glutamate Decarboxylase, EC 4.1.1.15
   L-glutamate + H+ → 4-Aminobutanoate + CO2  (cytosol)
   Genes: (ECH30_RS0117325 or ECH30_RS0126355) or (WP_001295380.1 or WP_000978640.1)
   Rhea 17788; KEGG R00261; MetaNetX MNXR95942

9. L-Glutamate:NADP+ oxidoreductase (transaminating), EC 1.4.1.13
   2 L-glutamate + NADP+ ⇌ 2-Oxoglutarate + L-glutamine + H+ + NADPH  (cytosol)
   Genes: ECH30_RS0118915 and (ECH30_RS0122035 or ECH30_RS0118910)
   MetaNetX MNXR31609

10. glutamate synthase (NADH2), EC 1.4.1.13
   2-Oxoglutarate + L-glutamine + H+ + NADH → 2 L-glutamate + NAD+  (cytosol)
   Genes: 869673.3.3921_2.peg or 869673.3.3922_1.peg
   MetaNetX MNXR31608

11. 1-pyrroline-5-carboxylate dehydrogenase, EC 1.5.1.12
   1-Pyrroline-5-carboxylate + 2 H2O + NAD+ → L-glutamate + H+ + NADH  (cytosol)
   Genes: ECH30_RS0106315
   MetaNetX MNXR69619

12. 1-pyrroline-5-carboxylate dehydrogenase, EC 1.5.1.12
   L-Glutamate 5-semialdehyde + H2O + NAD+ → L-glutamate + 2 H+ + NADH  (cytosol)
   Genes: ECH30_RS0106315
   MetaNetX MNXR32297

Genes: ECH30_RS0121785, ECH30_RS0127090, 869673.3.4892.peg, ECH30_RS0120360, WP_001301560.1, 869673.3.3157_18.peg, ECH30_RS0117325, ECH30_RS0126355, WP_001295380.1, WP_000978640.1, ECH30_RS0122095, 869673.3.2007.peg, 869673.3.5409.peg, ECH30_RS0118915, ECH30_RS0122035, ECH30_RS0118910, 869673.3.3042.peg, 869673.3.3921_2.peg, 869673.3.3922_1.peg, ECH30_RS0106315